AGORA2 Bacillus subtilis subsp subtilis str JH642: Lysine metabolism
Organism: Bacillus subtilis subsp subtilis str JH642
8 reactions and 8 genes.

1. 4-hydroxy-tetrahydrodipicolinate synthase (4HTHDS)
   L-Aspartate 4-semialdehyde + Pyruvate <=> 4-hydroxy-tetrahydrodipicolinate + H2O + H+  (cytosol)
   Genes: 535025.4.2878.peg

2. 4-hydroxy-tetrahydrodipicolinate reductase (4HTHDR)
   4-hydroxy-tetrahydrodipicolinate + H+ + NADH <=> H2O + NAD+ + 2,3,4,5-Tetrahydrodipicolinate  (cytosol)
   Genes: 535025.4.3461.peg

3. L,L-diaminopimelate aminotransferase (irreversible) (26DAPLLATi)
   L-glutamate + H2O + H+ + 2,3,4,5-Tetrahydrodipicolinate => LL-2,6-Diaminoheptanedioate + 2-Oxoglutarate  (cytosol)
   Genes: 535025.4.2608.peg

4. diaminopimelate epimerase (DAPE), EC 5.1.1.7
   LL-2,6-Diaminoheptanedioate <=> meso-2,6-Diaminoheptanedioate  (cytosol)
   Genes: JH642_RS17460

5. Acetyl-L,L-diaminopimelate aminotransferase (ACEDIPIT), EC 2.6.1.-
   2-Oxoglutarate + N6-Acetyl-LL-2,6-diaminoheptanedioate <=> N Acetyl L 2 amino 6 oxopimelate + L-glutamate  (cytosol)
   Genes: 535025.4.2609.peg

6. N-acetyl-L,L-diaminopimelate deacetylase irreversible (DAPDAi)
   H2O + N6-Acetyl-LL-2,6-diaminoheptanedioate => LL-2,6-Diaminoheptanedioate + Acetate  (cytosol)
   Genes: 535025.4.287_17.peg

7. Lysine 2,3-aminomutase (EC 5.4.3.2) (LYSAM)
   L-lysine <=> (3S)-3,6-Diaminohexanoate  (cytosol)
   Genes: JH642_RS10840

8. lysine decarboxylase (LYSDC), EC 4.1.1.18
   H+ + L-lysine => 1,5-Diaminopentane + CO2  (cytosol)
   Genes: JH642_RS08125